4-deoxy-L-threo-hex-4-enopyranuronate degradation in an organism or community that the file does not name
Subsystem of BY (cumbof/muODE), a genome-scale metabolic model of an organism or community that the file does not name. It holds 8 reactions and 6 genes.

reaction | equation | compartment | EC | gene rule | PMID
ATP:2-dehydro-3-deoxy-D-gluconate 6-phosphotransferase | ATP + 2-keto-3-deoxygluconate → H+ + ADP + 2-Keto-3-deoxy-6-phosphogluconate | cytosol | 2.7.1.178, 2.7.1.45 | CM170637_1_3483 or CM170637_1_4578 | -
2-dehydro-3-deoxy-D-gluconate-6-phosphate D-glyceraldehyde-3-phosphate-lyase | 2-Keto-3-deoxy-6-phosphogluconate ⇌ Pyruvate + Glyceraldehyde3-phosphate | cytosol | 4.1.2.55, 4.1.2.14 | - | -
2-dehydro-3-deoxy-D-galactonate-6-phosphate D-glyceraldehyde-3-phosphate-lyase (pyruvate-forming) | 2-Dehydro-3-deoxy-D-galactonate 6-phosphate ⇌ Pyruvate + Glyceraldehyde3-phosphate | cytosol | 4.1.2.55, 4.1.2.14 | - | -
D-4-Hydroxy-2-oxoglutarate glyoxylate-lyase | (2R)-2-hydroxy-4-oxopentanedioate ⇌ Pyruvate + Glyoxalate | cytosol | 4.1.1.112 | CM170637_1_2614 or CM170637_1_4751 | -
2-Dehydro-3-deoxy-D-gluconate:NAD+ 5-oxidoreductase | NAD + 2-keto-3-deoxygluconate ⇌ H+ + NADH + 2,5-Diketo-3-deoxy-D-gluconate | cytosol | 1.1.1.127 | CM170637_1_1254 | -
5-Dehydro-4-deoxy-D-glucuronate ketol-isomerase | 5-Dehydro-4-deoxy-D-glucuronate ⇌ 2,5-Diketo-3-deoxy-D-gluconate | cytosol | 5.3.1.17 | CM170637_1_1253 | -
4-deoxy-L-threo-5-hexulose uronate isomerase | 5-keto-4-deoxyuronate ⇌ 2,5-diketo-3-deoxygluconate | cytosol | 5.3.1.17 | CM170637_1_1253 | -
ATP:2-dehydro-3-deoxy-D-gluconate 6-phosphotransferase | ATP + 2-keto-3-deoxygluconate → H+ + ADP + 2-Dehydro-3-deoxy-D-galactonate 6-phosphate | cytosol | 2.7.1.178, 2.7.1.45 | CM170637_1_3483 or CM170637_1_4578 | -

Genes: CM170637_1_3483, CM170637_1_4578, CM170637_1_1254, CM170637_1_1253, CM170637_1_2614, CM170637_1_4751